One subsystem of Model Exported from COBRA Toolbox (emilpaulitz/PCM), a genome-scale metabolic model of an organism or community that the file does not name: 4 reactions and 6 genes.

- CoA + Phosphatidate -> 1-Acyl-sn-glycerol 3-phosphate + Acyl-CoA in the chloroplast. acyl-CoA:1-acyl-sn-glycerol-3-phosphate 2-O-acyltransferase (EC 2.3.1.51), encoded by LOC125192077. Imported from aragem model, gpr from Uniprot
- sn-Glycerol 3-phosphate + Acyl-CoA <-> CoA + 2 H+, proton + 1-Acyl-sn-glycerol 3-phosphate in the chloroplast. acyl-CoA:sn-glycerol-3-phosphate 1-O-acyltransferase (EC 2.3.1.15), encoded by LOC125214421 or LOC125221688.
- UDP-Glucose + H+, proton + Sulfite -> H2O, water + UDP-6-sulfoquinovose in the chloroplast. UDP-sulfoquinovose synthase (EC 3.13.1.1), encoded by LOC125213940.
- Adenosine 5-triphosphate + Glycerol <-> Adenosine 5-diphosphate + H+, proton + sn-Glycerol 3-phosphate in the chloroplast. ATP:glycerol 3-phosphotransferase (EC 2.7.1.30), encoded by Potri.009G122300 or Potri.003G030900. Evidence and GPR from Uniprot or BRENDA

Subsystem: glycerolipid metabolism